GeneralModel (HelikarLab/COMO): Chondroitin sulfate degradation
Organism: Homo sapiens
44 reactions and 10 genes.

- Chondroitin Sulfate A (GalNac4S-Glca) Proteoglycan + H2O => Protein-Linked Serine Residue (Glycosaminoglycan Attachment Site) + Chondroitin Sulfate A (GalNac4S-Glca), Free Chain in the lysosome. Chondroitin sulfate A proteoglycan protease, lysosome (endosome), no gene assigned. Note that this reaction occurs in the endosome during endocytosis, but has been compartmentalized as lysosomal. NCD
- Chondroitin Sulfate A (GalNac4S-Glca), Free Chain + 2 H2O => N-Acetyl-D-Galactosamine + Chondroitin Sulfate A (GalNac4S-Glca), Degradation Product 2 + H+ + Sulfate in the lysosome. Beta-N-acetylhexosaminidase A, lysosomal (EC 3.2.1.52), encoded by HEXA or ((HEXA) and (HEXB)). Note that this reaction is specific to beta-N-acetylhexosaminidase A and cannot be catalyzed by beta-N-acetylhexosaminidase B (or presumably beta-N-acetylhexosaminidase S). This is also a lumped reaction, representing the cleavage of GalNAc4S or GalNAc6S and N-acetylgalactosamine 4-sulfatase or 6-sulfatase. NCD
- Chondroitin Sulfate A (GalNac4S-Glca), Degradation Product 2 + H2O => Chondroitin Sulfate A (GalNac4S-Glca), Degradation Product 3 + D-Glucuronate in the lysosome. Beta-glucuronidase, lysosomal (EC 3.2.1.31), encoded by GUSB.
- Chondroitin Sulfate A (GalNac4S-Glca), Degradation Product 3 + H2O <=> Chondroitin Sulfate A (GalNac4S-Glca), Degradation Product 4 + H+ + Sulfate in the lysosome. N-acetylgalactosamine-4-sulfatase, lysosomal (EC 3.1.6.12), encoded by ARSB.
- Chondroitin Sulfate A (GalNac4S-Glca), Degradation Product 4 + H2O => N-Acetyl-D-Galactosamine + Chondroitin Sulfate A (GalNac4S-Glca), Degradation Product 5 in the lysosome. Beta-N-acetylhexosaminidase, lysosomal (EC 3.2.1.52), encoded by ((HEXA) and (HEXB)) or HEXA or HEXB.
- Chondroitin Sulfate A (GalNac4S-Glca), Degradation Product 5 + 4 H2O => 2 D-Galactose + D-Glucuronate + H+ + Sulfate + Aldehydo-D-Xylose in the lysosome. Degradation of proteoglycan linkage region, lysosomal, no gene assigned.
- Chondroitin Sulfate A (GalNac4S-Glca), Free Chain + H2O <=> Chondroitin Sulfate A (GalNac4S-Glca), Degradation Product 1 + H+ + Sulfate in the lysosome. N-acetylgalactosamine-4-sulfatase, lysosomal (EC 3.1.6.12), encoded by ARSB.
- Chondroitin Sulfate A (GalNac4S-Glca), Degradation Product 1 + H2O => N-Acetyl-D-Galactosamine + Chondroitin Sulfate A (GalNac4S-Glca), Degradation Product 2 in the lysosome. Beta-N-acetylhexosaminidase, lysosomal (EC 3.2.1.52), encoded by ((HEXA) and (HEXB)) or HEXA or HEXB.
- Chondroitin Sulfate B / Dermatan Sulfate (Idoa2S-GalNac4S), Free Chain + H2O <=> Chondroitin Sulfate B / Dermatan Sulfate (Idoa2S-GalNac4S), Degradation Product 1 + H+ + Sulfate in the lysosome. N-acetylgalactosamine-4-sulfatase, lysosomal (EC 3.1.6.12), encoded by ARSB.
- Chondroitin Sulfate B / Dermatan Sulfate (Idoa2S-GalNac4S), Degradation Product 1 + H2O => N-Acetyl-D-Galactosamine + Chondroitin Sulfate B / Dermatan Sulfate (Idoa2S-GalNac4S), Degradation Product 2 in the lysosome. Beta-N-acetylhexosaminidase, lysosomal (EC 3.2.1.52), encoded by HEXA or ((HEXA) and (HEXB)).
- Chondroitin Sulfate B / Dermatan Sulfate (Idoa2S-GalNac4S), Degradation Product 2 + H2O => Chondroitin Sulfate B / Dermatan Sulfate (Idoa2S-GalNac4S), Degradation Product 3 + H+ + Sulfate in the lysosome. Iduronate-2-sulfatase, lysosomal (EC 3.1.6.13), encoded by IDS.
- Chondroitin Sulfate B / Dermatan Sulfate (Idoa2S-GalNac4S), Degradation Product 3 + H2O => Chondroitin Sulfate A (GalNac4S-Glca), Degradation Product 3 + L-Iduronate in the lysosome. Alpha-L-iduronidase, lysosomal (EC 3.2.1.76), encoded by IDUA.
- Chondroitin Sulfate E (GalNac4,6Dis-Glca), Free Chain + H2O <=> Chondroitin Sulfate E (GalNac4,6Dis-Glca), Degradation Product 1 + H+ + Sulfate in the lysosome. N-acetylgalactosamine-4-sulfatase, lysosomal (EC 3.1.6.12), encoded by ARSB.
- Chondroitin Sulfate E (GalNac4,6Dis-Glca), Degradation Product 1 + H2O <=> Chondroitin Sulfate E (GalNac4,6Dis-Glca), Degradation Product 2 + H+ + Sulfate in the lysosome. N-acetylgalactosamine-6-sulfatase, lysosomal (EC 3.1.6.4), encoded by (CTSA) and (GLB1) and (GALNS) and (NEU1).
- Chondroitin Sulfate E (GalNac4,6Dis-Glca), Degradation Product 2 + H2O => N-Acetyl-D-Galactosamine + Chondroitin Sulfate E (GalNac4,6Dis-Glca), Degradation Product 3 in the lysosome. Beta-N-acetylhexosaminidase, lysosomal (EC 3.2.1.52), encoded by ((HEXA) and (HEXB)) or HEXA or HEXB.
- Chondroitin Sulfate E (GalNac4,6Dis-Glca), Degradation Product 3 + H2O => Chondroitin Sulfate E (GalNac4,6Dis-Glca), Degradation Product 4 + D-Glucuronate in the lysosome. Beta-glucuronidase, lysosomal (EC 3.2.1.31), encoded by GUSB.
- Chondroitin Sulfate E (GalNac4,6Dis-Glca), Degradation Product 4 + 3 H2O => N-Acetyl-D-Galactosamine + Chondroitin Sulfate E (GalNac4,6Dis-Glca), Degradation Product 7 + 2 H+ + 2 Sulfate in the lysosome. Beta-N-acetylhexosaminidase A, lysosomal, encoded by HEXA or ((HEXA) and (HEXB)). Note that this reaction is specific to beta-N-acetylhexosaminidase A and cannot be catalyzed by beta-N-acetylhexosaminidase B (or presumably beta-N-acetylhexosaminidase S). This is also a lumped reaction, representing the cleavage of GalNAc4S or GalNAc6S and N-acetylgalactosamine 4-sulfatase or 6-sulfatase. NCD
- Chondroitin Sulfate E (GalNac4,6Dis-Glca), Degradation Product 7 + 5 H2O => 2 D-Galactose + D-Glucuronate + 2 H+ + 2 Sulfate + Aldehydo-D-Xylose in the lysosome. Degradation of proteoglycan linkage region, lysosomal (EC 2.6.1.6), no gene assigned.
- Chondroitin Sulfate E (GalNac4,6Dis-Glca), Degradation Product 4 + H2O <=> Chondroitin Sulfate E (GalNac4,6Dis-Glca), Degradation Product 5 + H+ + Sulfate in the lysosome. N-acetylgalactosamine-4-sulfatase, lysosomal (EC 3.1.6.12), encoded by ARSB.
- Chondroitin Sulfate E (GalNac4,6Dis-Glca), Degradation Product 5 + H2O <=> Chondroitin Sulfate E (GalNac4,6Dis-Glca), Degradation Product 6 + H+ + Sulfate in the lysosome. N-acetylgalactosamine-6-sulfatase, lysosomal (EC 3.1.6.4), encoded by (CTSA) and (GLB1) and (GALNS) and (NEU1).
- Chondroitin Sulfate E (GalNac4,6Dis-Glca), Degradation Product 6 + H2O => N-Acetyl-D-Galactosamine + Chondroitin Sulfate E (GalNac4,6Dis-Glca), Degradation Product 7 in the lysosome. Beta-N-acetylhexosaminidase, lysosomal (EC 3.2.1.52), encoded by ((HEXA) and (HEXB)) or HEXA or HEXB.
- Chondroitin Sulfate C (GalNac6S-Glca), Free Chain + H2O <=> Chondroitin Sulfate C (GalNac6S-Glca), Degradation Product 1 + H+ + Sulfate in the lysosome. N-acetylgalactosamine-6-sulfatase, lysosomal (EC 3.1.6.4), encoded by (CTSA) and (GLB1) and (GALNS) and (NEU1).
- Chondroitin Sulfate C (GalNac6S-Glca), Degradation Product 1 + H2O => N-Acetyl-D-Galactosamine + Chondroitin Sulfate C (GalNac6S-Glca), Degradation Product 2 in the lysosome. Beta-N-acetylhexosaminidase, lysosomal (EC 3.2.1.52), encoded by HEXA or ((HEXA) and (HEXB)).
- Chondroitin Sulfate C (GalNac6S-Glca), Degradation Product 2 + H2O => Chondroitin Sulfate C (GalNac6S-Glca), Degradation Product 3 + D-Glucuronate in the lysosome. Beta-glucuronidase, lysosomal (EC 3.2.1.31), encoded by GUSB.
- Chondroitin Sulfate C (GalNac6S-Glca), Degradation Product 3 + 2 H2O => N-Acetyl-D-Galactosamine + Chondroitin Sulfate C (GalNac6S-Glca), Degradation Product 5 + H+ + Sulfate in the lysosome. Beta-N-acetylhexosaminidase A, lysosomal, encoded by HEXA or ((HEXA) and (HEXB)). Note that this reaction is specific to beta-N-acetylhexosaminidase A and cannot be catalyzed by beta-N-acetylhexosaminidase B (or presumably beta-N-acetylhexosaminidase S). This is also a lumped reaction, representing the cleavage of GalNAc4S or GalNAc6S and N-acetylgalactosamine 4-sulfatase or 6-sulfatase. NCD
- Chondroitin Sulfate C (GalNac6S-Glca), Degradation Product 5 + 4 H2O => 2 D-Galactose + D-Glucuronate + H+ + Sulfate + Aldehydo-D-Xylose in the lysosome. Degradation of proteoglycan linkage region, lysosomal (EC 2.6.1.6), no gene assigned.
- Chondroitin Sulfate C (GalNac6S-Glca), Degradation Product 3 + H2O <=> Chondroitin Sulfate C (GalNac6S-Glca), Degradation Product 4 + H+ + Sulfate in the lysosome. N-acetylgalactosamine-6-sulfatase, lysosomal (EC 3.1.6.4), encoded by (CTSA) and (GLB1) and (GALNS) and (NEU1).
- Chondroitin Sulfate C (GalNac6S-Glca), Degradation Product 4 + H2O => N-Acetyl-D-Galactosamine + Chondroitin Sulfate C (GalNac6S-Glca), Degradation Product 5 in the lysosome. Beta-N-acetylhexosaminidase, lysosomal (EC 3.2.1.52), encoded by HEXA or ((HEXA) and (HEXB)).
- Chondroitin Sulfate D (GlcNac6S-Glca2S), Free Chain + H2O <=> Chondroitin Sulfate D (GlcNac6S-Glca2S), Degradation Product 1 + H+ + Sulfate in the lysosome. N-acetylgalactosamine-6-sulfatase, lysosomal (EC 3.1.6.4), encoded by (CTSA) and (GLB1) and (GALNS) and (NEU1).
- Chondroitin Sulfate D (GlcNac6S-Glca2S), Degradation Product 1 + H2O => N-Acetyl-D-Galactosamine + Chondroitin Sulfate D (GlcNac6S-Glca2S), Degradation Product 2 in the lysosome. Beta-N-acetylhexosaminidase, lysosomal (EC 3.2.1.52), encoded by ((HEXA) and (HEXB)) or HEXA or HEXB.
- Chondroitin Sulfate D (GlcNac6S-Glca2S), Degradation Product 2 + H2O => Chondroitin Sulfate D (GlcNac6S-Glca2S), Degradation Product 3 + H+ + Sulfate in the lysosome. Glucuronate-2-sulfatase, lysosomal (EC 3.1.6.18), no gene assigned.
- Chondroitin Sulfate D (GlcNac6S-Glca2S), Degradation Product 3 + H2O => Chondroitin Sulfate D (GlcNac6S-Glca2S), Degradation Product 4 + D-Glucuronate in the lysosome. Beta-glucuronidase, lysosomal (EC 3.2.1.31), encoded by GUSB.
- Chondroitin Sulfate D (GlcNac6S-Glca2S), Degradation Product 4 + 2 H2O => N-Acetyl-D-Galactosamine + Chondroitin Sulfate D (GlcNac6S-Glca2S), Degradation Product 6 + H+ + Sulfate in the lysosome. Beta-N-acetylhexosaminidase A, lysosomal, encoded by HEXA or ((HEXA) and (HEXB)). Note that this reaction is specific to beta-N-acetylhexosaminidase A and cannot be catalyzed by beta-N-acetylhexosaminidase B (or presumably beta-N-acetylhexosaminidase S). This is also a lumped reaction, representing the cleavage of GalNAc4S or GalNAc6S and N-acetylgalactosamine 4-sulfatase or 6-sulfatase. NCD
- Chondroitin Sulfate D (GlcNac6S-Glca2S), Degradation Product 6 + H2O => Chondroitin Sulfate C (GalNac6S-Glca), Degradation Product 5 + H+ + Sulfate in the lysosome. Glucuronate-2-sulfatase, lysosomal (EC 3.1.6.18), no gene assigned.
- Chondroitin Sulfate D (GlcNac6S-Glca2S), Degradation Product 4 + H2O <=> Chondroitin Sulfate D (GlcNac6S-Glca2S), Degradation Product 5 + H+ + Sulfate in the lysosome. N-acetylgalactosamine-6-sulfatase, lysosomal (EC 3.1.6.4), encoded by (CTSA) and (GLB1) and (GALNS) and (NEU1).
- Chondroitin Sulfate D (GlcNac6S-Glca2S), Degradation Product 5 + H2O => N-Acetyl-D-Galactosamine + Chondroitin Sulfate D (GlcNac6S-Glca2S), Degradation Product 6 in the lysosome. Beta-N-acetylhexosaminidase, lysosomal (EC 3.2.1.52), encoded by ((HEXA) and (HEXB)) or HEXA or HEXB.
- Chondroitin Sulfate B / Dermatan Sulfate (Idoa2S-GalNac4S) Proteoglycan + H2O => Protein-Linked Serine Residue (Glycosaminoglycan Attachment Site) + Chondroitin Sulfate B / Dermatan Sulfate (Idoa2S-GalNac4S), Free Chain in the lysosome. Chondroitin sulfate B proteoglycan protease, lysosome (endosome), no gene assigned. Note that this reaction occurs in the endosome during endocytosis, but has been compartmentalized as lysosomal. NCD
- Chondroitin Sulfate B / Dermatan Sulfate (Idoa2S-GalNac4S), Free Chain + 2 H2O => N-Acetyl-D-Galactosamine + Chondroitin Sulfate B / Dermatan Sulfate (Idoa2S-GalNac4S), Degradation Product 2 + H+ + Sulfate in the lysosome. Beta-N-acetylhexosaminidase A, lysosomal, encoded by HEXA or ((HEXA) and (HEXB)). Note that this reaction is specific to beta-N-acetylhexosaminidase A and cannot be catalyzed by beta-N-acetylhexosaminidase B (or presumably beta-N-acetylhexosaminidase S). This is also a lumped reaction, representing the cleavage of GalNAc4S or GalNAc6S and N-acetylgalactosamine 4-sulfatase or 6-sulfatase. NCD
- Chondroitin Sulfate C (GalNac6S-Glca) Proteoglycan + H2O => Protein-Linked Serine Residue (Glycosaminoglycan Attachment Site) + Chondroitin Sulfate C (GalNac6S-Glca), Free Chain in the lysosome. Chondroitin sulfate C proteoglycan protease, lysosome (endosome), no gene assigned. Note that this reaction occurs in the endosome during endocytosis, but has been compartmentalized as lysosomal. NCD
- Chondroitin Sulfate C (GalNac6S-Glca), Free Chain + 2 H2O => N-Acetyl-D-Galactosamine + Chondroitin Sulfate C (GalNac6S-Glca), Degradation Product 2 + H+ + Sulfate in the lysosome. Beta-N-acetylhexosaminidase A, lysosomal, encoded by HEXA or ((HEXA) and (HEXB)). Note that this reaction is specific to beta-N-acetylhexosaminidase A and cannot be catalyzed by beta-N-acetylhexosaminidase B (or presumably beta-N-acetylhexosaminidase S). This is also a lumped reaction, representing the cleavage of GalNAc4S or GalNAc6S and N-acetylgalactosamine 4-sulfatase or 6-sulfatase. NCD
- Chondroitin Sulfate D (GlcNac6S-Glca2S) Proteoglycan + H2O => Protein-Linked Serine Residue (Glycosaminoglycan Attachment Site) + Chondroitin Sulfate D (GlcNac6S-Glca2S), Free Chain in the lysosome. Chondroitin sulfate D proteoglycan protease, lysosome (endosome), no gene assigned. Note that this reaction occurs in the endosome during endocytosis, but has been compartmentalized as lysosomal. NCD
- Chondroitin Sulfate D (GlcNac6S-Glca2S), Free Chain + 2 H2O => N-Acetyl-D-Galactosamine + Chondroitin Sulfate D (GlcNac6S-Glca2S), Degradation Product 2 + H+ + Sulfate in the lysosome. Beta-N-acetylhexosaminidase A, lysosomal, encoded by HEXA or ((HEXA) and (HEXB)). Note that this reaction is specific to beta-N-acetylhexosaminidase A and cannot be catalyzed by beta-N-acetylhexosaminidase B (or presumably beta-N-acetylhexosaminidase S). This is also a lumped reaction, representing the cleavage of GalNAc4S or GalNAc6S and N-acetylgalactosamine 4-sulfatase or 6-sulfatase. NCD
- Chondroitin Sulfate E (GalNac4,6Dis-Glca) Proteoglycan + H2O => Protein-Linked Serine Residue (Glycosaminoglycan Attachment Site) + Chondroitin Sulfate E (GalNac4,6Dis-Glca), Free Chain in the lysosome. Chondroitin sulfate E proteoglycan protease, lysosome (endosome), no gene assigned. Note that this reaction occurs in the endosome during endocytosis, but has been compartmentalized as lysosomal. NCD
- Chondroitin Sulfate E (GalNac4,6Dis-Glca), Free Chain + 3 H2O => N-Acetyl-D-Galactosamine + Chondroitin Sulfate E (GalNac4,6Dis-Glca), Degradation Product 3 + 2 H+ + 2 Sulfate in the lysosome. Beta-N-acetylhexosaminidase A, lysosomal, encoded by HEXA or ((HEXA) and (HEXB)). Note that this reaction is specific to beta-N-acetylhexosaminidase A and cannot be catalyzed by beta-N-acetylhexosaminidase B (or presumably beta-N-acetylhexosaminidase S). This is also a lumped reaction, representing the cleavage of GalNAc4S or GalNAc6S and N-acetylgalactosamine 4-sulfatase or 6-sulfatase. NCD